AAA044D11 (joshamilton/Hamilton_acI_2017): Peptidoglycan biosynthesis
Organism: an organism or community that the file does not name
6 reactions and 5 genes.
The model file names no subsystems; reactions are grouped by the subsystem or pathway that their identifiers have in BiGG, VMH, KEGG or MetaCyc, so a group may be only a fragment of its pathway.

- Bactoprenyl diphosphate => Undecaprenylphosphate in the cytosol. Undecaprenyl-diphosphate phosphohydrolase (EC 3.6.1.27), encoded by AAA044D11_CDS_1702.
- Undecaprenylphosphate + UDP-N-acetylmuramoyl-L-alanyl-D-glutamyl-6-carboxy-L-lysyl-D-alanyl- D-alanine <=> UMP + Undecaprenyl-diphospho-N-acetylmuramoyl-L-alanyl-D-glutamyl-meso-2-6-diaminopimeloyl-D-alanyl-D-alanine in the cytosol. UDPMurAc(oyl-L-Ala-D-gamma-Glu-L-Lys-D-Ala-D-Ala):undecaprenyl- (EC 2.7.8.13), encoded by AAA044D11_CDS_1770.
- Undecaprenylphosphate + UDPMurAc(oyl-L-Ala-D-gamma-Glu-L-Lys-D-Ala-D-Ala) <=> UMP + MurAc(oyl-L-Ala-D-gamma-Glu-L-Lys-D-Ala-D-Ala)-diphospho- undecaprenol in the cytosol. UDPMurAc(oyl-L-Ala-D-gamma-Glu-L-Lys-D-Ala-D-Ala):undecaprenyl- (EC 2.7.8.13), encoded by AAA044D11_CDS_1770.
- UDP-N-acetylglucosamine + MurAc(oyl-L-Ala-D-gamma-Glu-L-Lys-D-Ala-D-Ala)-diphospho- undecaprenol <=> UDP + Undecaprenyl-diphospho-N-acetylmuramoyl-(N-acetylglucosamine)-L-alanyl-gamma-D-glutamyl-L-lysyl-D-alanyl-D-alanine in the cytosol. UDP-N-acetylglucosamine-N-acetylmuramyl-(pentapeptide)pyrophosphoryl-undecaprenol N-acetylglucosamine transferase (EC 2.4.1.227), encoded by AAA044D11_CDS_1773.
- Undecaprenyl-diphospho-N-acetylmuramoyl-(N-acetylglucosamine)-L-alanyl-gamma-D-glutamyl-L-lysyl-D-alanyl-D-alanine => Undecaprenyl-diphospho-N-acetylmuramoyl-(N-acetylglucosamine)-L-alanyl-D-isoglutaminyl-L-lysyl-D-alanyl-D-alanine in the cytosol. Undecaprenyl-diphospho-N-acetylmuramoyl-(N-acetylglucosamine)- (EC 6.3.5.-), encoded by AAA044D11_CDS_1528 or AAA044D11_CDS_2089.
- UDP-N-acetylglucosamine + Undecaprenyl-diphospho-N-acetylmuramoyl-L-alanyl-D-glutamyl-meso-2-6-diaminopimeloyl-D-alanyl-D-alanine <=> UDP + Undecaprenyl-diphospho-N-acetylmuramoyl--N-acetylglucosamine-L-ala-D-glu-meso-2-6-diaminopimeloyl-D-ala-D-ala in the cytosol. UDP-N-acetylglucosamine-N-acetylmuramyl-(pentapeptide)pyrophosphoryl-undecaprenol N-acetylglucosamine transferase (EC 2.4.1.227), encoded by AAA044D11_CDS_1773.